Pathway: Biosynthesis of various other secondary metabolites - Cutibacterium acnes subsp. defendens ATCC 11828
KEGG pathway pad00997
Organism: Cutibacterium acnes subsp. defendens ATCC 11828 (Prokaryotes > Bacteria > Actinomycetota > Cutibacterium)
Derived from the reference map by orthology, which does not show that the pathway is active here.
Only part of this genome's gene assignments is listed here.
Class: Metabolism > Biosynthesis of other secondary metabolites

Reactions:
Dimethylallyl diphosphate + Isopentenyl diphosphate <=> Diphosphate + Geranyl diphosphate (R01658, EC 2.5.1.1). Catalysed by geranylgeranyl diphosphate synthase, type I: TIIST44_10785.
Geranyl diphosphate + Isopentenyl diphosphate <=> Diphosphate + trans,trans-Farnesyl diphosphate (R02003, EC 2.5.1.10). Catalysed by geranylgeranyl diphosphate synthase, type I: TIIST44_10785.
trans,trans-Farnesyl diphosphate + Isopentenyl diphosphate <=> Diphosphate + Geranylgeranyl diphosphate (R02061, EC 2.5.1.29). Catalysed by geranylgeranyl diphosphate synthase, type I: TIIST44_10785.
